Transport in Pseudomonas aeruginosa PAO1 (part 2 of 3)
Subsystem of Model Exported from COBRA Toolbox (medeirosfilho1/Integration-paeruginosa), a genome-scale metabolic model of Pseudomonas aeruginosa PAO1. It holds 403 reactions and 272 genes.
The model file names no subsystems; reactions are grouped by the subsystem or pathway that their identifiers have in BiGG, VMH, KEGG or MetaCyc, so a group may be only a fragment of its pathway.

120. HEXSabc_787
   ATP C10H12N5O13P3 [cytoplasm] + H2O [cytoplasm] + Hexanesulfonate C6H13O3S [extracellular] -> ADP C10H12N5O10P2 [cytoplasm] + H+ [cytoplasm] + Hexanesulfonate C6H13O3S [cytoplasm] + Phosphate [cytoplasm]
   Genes: PA3442 and PA3443

121. HISabc_817
   ATP C10H12N5O13P3 [cytoplasm] + H2O [cytoplasm] + L-Histidine [extracellular] -> ADP C10H12N5O10P2 [cytoplasm] + H+ [cytoplasm] + L-Histidine [cytoplasm] + Phosphate [cytoplasm]
   Genes: PA1256 and PA1257 and PA1258 and PA1260

122. HISabc_818
   ATP C10H12N5O13P3 [cytoplasm] + H2O [cytoplasm] + L-Histidine [extracellular] -> ADP C10H12N5O10P2 [cytoplasm] + H+ [cytoplasm] + L-Histidine [cytoplasm] + Phosphate [cytoplasm]
   Genes: PA2026 and hisJ [PA2923] and hisQ [PA2924] and hisM [PA2925]

123. ILEabc_872
   ATP C10H12N5O13P3 [cytoplasm] + H2O [cytoplasm] + L-Isoleucine [extracellular] -> ADP C10H12N5O10P2 [cytoplasm] + H+ [cytoplasm] + L-Isoleucine [cytoplasm] + Phosphate [cytoplasm]
   Genes: PA4859 and PA4860 and PA4861 and PA4862

124. ILEabc_873
   ATP C10H12N5O13P3 [cytoplasm] + H2O [cytoplasm] + L-Isoleucine [extracellular] -> ADP C10H12N5O10P2 [cytoplasm] + H+ [cytoplasm] + L-Isoleucine [cytoplasm] + Phosphate [cytoplasm]
   Genes: braG [PA1070] and braF [PA1071] and braE [PA1072] and braD [PA1073] and braC [PA1074]

125. ILEabc_874
   ATP C10H12N5O13P3 [cytoplasm] + H2O [cytoplasm] + L-Isoleucine [extracellular] -> ADP C10H12N5O10P2 [cytoplasm] + H+ [cytoplasm] + L-Isoleucine [cytoplasm] + Phosphate [cytoplasm]
   Genes: PA4909 and PA4910 and PA4911 and PA4912 and PA4913

126. ILEt2na
   L-Isoleucine [extracellular] + Sodium [extracellular] -> L-Isoleucine [cytoplasm] + Sodium [cytoplasm]
   Genes: braB [PA1590]

127. L__LACt4
   H+ [extracellular] + L-Lactate [extracellular] -> H+ [cytoplasm] + L-Lactate [cytoplasm]
   Genes: lldP [PA4770]

128. LEUabc_919
   ATP C10H12N5O13P3 [cytoplasm] + H2O [cytoplasm] + L-Leucine [extracellular] -> ADP C10H12N5O10P2 [cytoplasm] + H+ [cytoplasm] + L-Leucine [cytoplasm] + Phosphate [cytoplasm]
   Genes: PA4859 and PA4860 and PA4861 and PA4862

129. LEUabc_920
   ATP C10H12N5O13P3 [cytoplasm] + H2O [cytoplasm] + L-Leucine [extracellular] -> ADP C10H12N5O10P2 [cytoplasm] + H+ [cytoplasm] + L-Leucine [cytoplasm] + Phosphate [cytoplasm]
   Genes: braG [PA1070] and braF [PA1071] and braE [PA1072] and braD [PA1073] and braC [PA1074]

130. LEUabc_921
   ATP C10H12N5O13P3 [cytoplasm] + H2O [cytoplasm] + L-Leucine [extracellular] -> ADP C10H12N5O10P2 [cytoplasm] + H+ [cytoplasm] + L-Leucine [cytoplasm] + Phosphate [cytoplasm]
   Genes: PA4909 and PA4910 and PA4911 and PA4912 and PA4913

131. LEUt2
   H+ [extracellular] + L-Leucine [extracellular] -> H+ [cytoplasm] + L-Leucine [cytoplasm]
   Genes: braZ [PA1971]

132. LEUt2na
   L-Leucine [extracellular] + Sodium [extracellular] -> L-Leucine [cytoplasm] + Sodium [cytoplasm]
   Genes: braB [PA1590]

133. LYSabc_932
   ATP C10H12N5O13P3 [cytoplasm] + H2O [cytoplasm] + L-Lysine [extracellular] -> ADP C10H12N5O10P2 [cytoplasm] + H+ [cytoplasm] + L-Lysine [cytoplasm] + Phosphate [cytoplasm]
   Genes: PA1256 and PA1257 and PA1258 and PA1260

134. LYSabc_933
   ATP C10H12N5O13P3 [cytoplasm] + H2O [cytoplasm] + L-Lysine [extracellular] -> ADP C10H12N5O10P2 [cytoplasm] + H+ [cytoplasm] + L-Lysine [cytoplasm] + Phosphate [cytoplasm]
   Genes: PA1257 and PA1258 and PA1260 and PA5074

135. MALNtir
   maln [extracellular] + Sodium [extracellular] -> maln [cytoplasm] + Sodium [cytoplasm]
   Genes: PA0215 and PA0216

136. MAL_Dt2_943
   H+ [extracellular] + D-Malate [extracellular] -> H+ [cytoplasm] + D-Malate [cytoplasm]
   Genes: PA0119

137. MAL_Dt2_944
   H+ [extracellular] + D-Malate [extracellular] -> H+ [cytoplasm] + D-Malate [cytoplasm]
   Genes: dctA [PA1183]

138. MAL_Dt2_945
   H+ [extracellular] + D-Malate [extracellular] -> H+ [cytoplasm] + D-Malate [cytoplasm]
   Genes: PA0884 and PA0885 and PA0886

139. MAL_Dt2_946
   H+ [extracellular] + D-Malate [extracellular] -> H+ [cytoplasm] + D-Malate [cytoplasm]
   Genes: PA5167 and PA5168 and PA5169

140. MALt2_947
   H+ [extracellular] + L-Malate [extracellular] -> H+ [cytoplasm] + L-Malate [cytoplasm]
   Genes: PA0119

141. MALt2_948
   H+ [extracellular] + L-Malate [extracellular] -> H+ [cytoplasm] + L-Malate [cytoplasm]
   Genes: dctA [PA1183]

142. MALt2_949
   H+ [extracellular] + L-Malate [extracellular] -> H+ [cytoplasm] + L-Malate [cytoplasm]
   Genes: PA0884 and PA0885 and PA0886

143. MALt2_950
   H+ [extracellular] + L-Malate [extracellular] -> H+ [cytoplasm] + L-Malate [cytoplasm]
   Genes: PA5167 and PA5168 and PA5169

144. Mannose transport via ABC transporter (MANabc)
   ATP C10H12N5O13P3 [cytoplasm] + H2O [cytoplasm] + D-Mannose [extracellular] -> ADP C10H12N5O10P2 [cytoplasm] + H+ [cytoplasm] + D-Mannose [cytoplasm] + Phosphate [cytoplasm]
   Genes: PA2338 and PA2339 and PA2340 and PA2341

145. METDabc_986
   ATP C10H12N5O13P3 [cytoplasm] + H2O [cytoplasm] + D-Methionine [extracellular] -> ADP C10H12N5O10P2 [cytoplasm] + H+ [cytoplasm] + D-Methionine [cytoplasm] + Phosphate [cytoplasm]
   Genes: PA5504

146. METDabc_987
   ATP C10H12N5O13P3 [cytoplasm] + H2O [cytoplasm] + D-Methionine [extracellular] -> ADP C10H12N5O10P2 [cytoplasm] + H+ [cytoplasm] + D-Methionine [cytoplasm] + Phosphate [cytoplasm]
   Genes: PA2351 and PA5503 and PA5505

147. L-methionine transport via ABC system (METabc)
   ATP C10H12N5O13P3 [cytoplasm] + H2O [cytoplasm] + L-Methionine [extracellular] -> ADP C10H12N5O10P2 [cytoplasm] + H+ [cytoplasm] + L-Methionine [cytoplasm] + Phosphate [cytoplasm]
   Genes: PA5504

148. MNLabc
   ATP C10H12N5O13P3 [cytoplasm] + H2O [cytoplasm] + D-Mannitol [extracellular] -> ADP C10H12N5O10P2 [cytoplasm] + H+ [cytoplasm] + D-Mannitol [cytoplasm] + Phosphate [cytoplasm]
   Genes: PA2338 and PA2339 and PA2340 and PA2341

149. Manganese transport via ABC system (MNabc), EC 3.6.3.35
   ATP C10H12N5O13P3 [cytoplasm] + H2O [cytoplasm] + Manganese [extracellular] -> ADP C10H12N5O10P2 [cytoplasm] + H+ [cytoplasm] + Manganese [cytoplasm] + Phosphate [cytoplasm]
   Genes: PA2407 and PA2408 and PA2409

150. Molybdate transport via ABC system (MOBDabc), EC 3.6.3.29
   ATP C10H12N5O13P3 [cytoplasm] + H2O [cytoplasm] + Molybdate [extracellular] -> ADP C10H12N5O10P2 [cytoplasm] + H+ [cytoplasm] + Molybdate [cytoplasm] + Phosphate [cytoplasm]
   Genes: modC [PA1861] and modB [PA1862] and modA [PA1863]

151. MSO3abc_1016
   ATP C10H12N5O13P3 [cytoplasm] + H2O [cytoplasm] + Methanesulfonate [extracellular] -> ADP C10H12N5O10P2 [cytoplasm] + H+ [cytoplasm] + Methanesulfonate [cytoplasm] + Phosphate [cytoplasm]
   Genes: PA2294 and PA2295

152. MSO3abc_1017
   ATP C10H12N5O13P3 [cytoplasm] + H2O [cytoplasm] + Methanesulfonate [extracellular] -> ADP C10H12N5O10P2 [cytoplasm] + H+ [cytoplasm] + Methanesulfonate [cytoplasm] + Phosphate [cytoplasm]
   Genes: PA2307 and PA2308

153. MSO3abc_1018
   ATP C10H12N5O13P3 [cytoplasm] + H2O [cytoplasm] + Methanesulfonate [extracellular] -> ADP C10H12N5O10P2 [cytoplasm] + H+ [cytoplasm] + Methanesulfonate [cytoplasm] + Phosphate [cytoplasm]
   Genes: PA3442 and PA3443

154. NAt7_f_1041
   Sodium [cytoplasm] + H+ [extracellular] -> H+ [cytoplasm] + Sodium [extracellular]
   Genes: PA3660

155. NAt7_f_1042
   Sodium [cytoplasm] + H+ [extracellular] -> H+ [cytoplasm] + Sodium [extracellular]
   Genes: nhaP [PA3887]

156. NAt7_f_1043
   Sodium [cytoplasm] + H+ [extracellular] -> H+ [cytoplasm] + Sodium [extracellular]
   Genes: PA5021

157. NAt7_b_1044
   H+ [cytoplasm] + Sodium [extracellular] -> Sodium [cytoplasm] + H+ [extracellular]
   Genes: PA3660

158. NAt7_b_1045
   H+ [cytoplasm] + Sodium [extracellular] -> Sodium [cytoplasm] + H+ [extracellular]
   Genes: nhaP [PA3887]

159. NAt7_b_1046
   H+ [cytoplasm] + Sodium [extracellular] -> Sodium [cytoplasm] + H+ [extracellular]
   Genes: PA5021

160. NH4t_f_1064
   Ammonium [extracellular] -> Ammonium [cytoplasm]
   Genes: PA3039

161. NH4t_f_1065
   Ammonium [extracellular] -> Ammonium [cytoplasm]
   Genes: amtB [PA5287]

162. NH4t_b_1066
   Ammonium [cytoplasm] -> Ammonium [extracellular]
   Genes: PA3039

163. NH4t_b_1067
   Ammonium [cytoplasm] -> Ammonium [extracellular]
   Genes: amtB [PA5287]

164. Nitrate transport in via proton symport (NO3t2)
   H+ [extracellular] + Nitrate [extracellular] -> H+ [cytoplasm] + Nitrate [cytoplasm]
   Genes: nasA [PA1783]

165. NO3R1_1078
   2 H+ [cytoplasm] + Nitrate [cytoplasm] + ubq8h2 [cytoplasm] -> H2O [cytoplasm] + Nitrite [cytoplasm] + ubq8 [cytoplasm] + 2 H+ [extracellular]
   Genes: napA [PA1174]

166. NO2t3_1076
   Nitrite [cytoplasm] + H+ [extracellular] -> H+ [cytoplasm] + Nitrite [extracellular]
   Genes: narK2 [PA3876]

167. NO2t3_1077
   Nitrite [cytoplasm] + H+ [extracellular] -> H+ [cytoplasm] + Nitrite [extracellular]
   Genes: narK1 [PA3877]

168. NADH11
   3 H+ [cytoplasm] + NADH [cytoplasm] + ubq8 [cytoplasm] -> NAD+ [cytoplasm] + ubq8h2 [cytoplasm] + 2 H+ [extracellular]
   Genes: nuoA [PA2637] and nuoB [PA2638] and nuoD [PA2639] and nuoE [PA2640] and nuoF [PA2641] and nuoG [PA2642] and nuoH [PA2643] and nuoI [PA2644] and nuoJ [PA2645] and nuoK [PA2646] and nuoL [PA2647] and nuoM [PA2648] and nuoN [PA2649]

169. CYRUBQ8
   2 Ferricytochrome c C42H52FeN8O6S2 [cytoplasm] + ubq8h2 [cytoplasm] -> 2 Ferrocytochrome c C42H53FeN8O6S2 [cytoplasm] + ubq8 [cytoplasm] + 2 H+ [extracellular]
   Genes: PA4429 and PA4430 and PA4431

170. CYOO3_2_376
   2 Ferrocytochrome c C42H53FeN8O6S2 [cytoplasm] + 4 H+ [cytoplasm] + 0.5 O2 [cytoplasm] -> 2 Ferricytochrome c C42H52FeN8O6S2 [cytoplasm] + H2O [cytoplasm] + 2 H+ [extracellular]
   Genes: coIII [PA0108] and ccoP1 [PA1552] and ccoO1 [PA1553] and ccoN1 [PA1554]

171. CYOO3_2_377
   2 Ferrocytochrome c C42H53FeN8O6S2 [cytoplasm] + 4 H+ [cytoplasm] + 0.5 O2 [cytoplasm] -> 2 Ferricytochrome c C42H52FeN8O6S2 [cytoplasm] + H2O [cytoplasm] + 2 H+ [extracellular]
   Genes: coIII [PA0108] and ccoP1 [PA1552] and ccoO1 [PA1553] and ccoN2 [PA1557]

172. CYOO3_2_378
   2 Ferrocytochrome c C42H53FeN8O6S2 [cytoplasm] + 4 H+ [cytoplasm] + 0.5 O2 [cytoplasm] -> 2 Ferricytochrome c C42H52FeN8O6S2 [cytoplasm] + H2O [cytoplasm] + 2 H+ [extracellular]
   Genes: coIII [PA0108] and ccoP1 [PA1552] and ccoO1 [PA1553] and PA1856

173. CYOO3_2_379
   2 Ferrocytochrome c C42H53FeN8O6S2 [cytoplasm] + 4 H+ [cytoplasm] + 0.5 O2 [cytoplasm] -> 2 Ferricytochrome c C42H52FeN8O6S2 [cytoplasm] + H2O [cytoplasm] + 2 H+ [extracellular]
   Genes: coIII [PA0108] and ccoP1 [PA1552] and ccoO1 [PA1553] and PA4133

174. CYOO3_2_380
   2 Ferrocytochrome c C42H53FeN8O6S2 [cytoplasm] + 4 H+ [cytoplasm] + 0.5 O2 [cytoplasm] -> 2 Ferricytochrome c C42H52FeN8O6S2 [cytoplasm] + H2O [cytoplasm] + 2 H+ [extracellular]
   Genes: coIII [PA0108] and ccoP1 [PA1552] and ccoN1 [PA1554] and ccoO2 [PA1556]

175. CYOO3_2_381
   2 Ferrocytochrome c C42H53FeN8O6S2 [cytoplasm] + 4 H+ [cytoplasm] + 0.5 O2 [cytoplasm] -> 2 Ferricytochrome c C42H52FeN8O6S2 [cytoplasm] + H2O [cytoplasm] + 2 H+ [extracellular]
   Genes: coIII [PA0108] and ccoP1 [PA1552] and ccoO2 [PA1556] and ccoN2 [PA1557]

176. CYOO3_2_382
   2 Ferrocytochrome c C42H53FeN8O6S2 [cytoplasm] + 4 H+ [cytoplasm] + 0.5 O2 [cytoplasm] -> 2 Ferricytochrome c C42H52FeN8O6S2 [cytoplasm] + H2O [cytoplasm] + 2 H+ [extracellular]
   Genes: coIII [PA0108] and ccoP1 [PA1552] and ccoO2 [PA1556] and PA1856

177. CYOO3_2_383
   2 Ferrocytochrome c C42H53FeN8O6S2 [cytoplasm] + 4 H+ [cytoplasm] + 0.5 O2 [cytoplasm] -> 2 Ferricytochrome c C42H52FeN8O6S2 [cytoplasm] + H2O [cytoplasm] + 2 H+ [extracellular]
   Genes: coIII [PA0108] and ccoP1 [PA1552] and ccoO2 [PA1556] and PA4133

178. CYOO3_2_384
   2 Ferrocytochrome c C42H53FeN8O6S2 [cytoplasm] + 4 H+ [cytoplasm] + 0.5 O2 [cytoplasm] -> 2 Ferricytochrome c C42H52FeN8O6S2 [cytoplasm] + H2O [cytoplasm] + 2 H+ [extracellular]
   Genes: coIII [PA0108] and ccoO1 [PA1553] and ccoN1 [PA1554] and ccoP2 [PA1555]

179. CYOO3_2_385
   2 Ferrocytochrome c C42H53FeN8O6S2 [cytoplasm] + 4 H+ [cytoplasm] + 0.5 O2 [cytoplasm] -> 2 Ferricytochrome c C42H52FeN8O6S2 [cytoplasm] + H2O [cytoplasm] + 2 H+ [extracellular]
   Genes: coIII [PA0108] and ccoO1 [PA1553] and ccoP2 [PA1555] and ccoN2 [PA1557]

180. CYOO3_2_386
   2 Ferrocytochrome c C42H53FeN8O6S2 [cytoplasm] + 4 H+ [cytoplasm] + 0.5 O2 [cytoplasm] -> 2 Ferricytochrome c C42H52FeN8O6S2 [cytoplasm] + H2O [cytoplasm] + 2 H+ [extracellular]
   Genes: coIII [PA0108] and ccoO1 [PA1553] and ccoP2 [PA1555] and PA1856

181. CYOO3_2_387
   2 Ferrocytochrome c C42H53FeN8O6S2 [cytoplasm] + 4 H+ [cytoplasm] + 0.5 O2 [cytoplasm] -> 2 Ferricytochrome c C42H52FeN8O6S2 [cytoplasm] + H2O [cytoplasm] + 2 H+ [extracellular]
   Genes: coIII [PA0108] and ccoO1 [PA1553] and ccoP2 [PA1555] and PA4133

182. CYOO3_2_388
   2 Ferrocytochrome c C42H53FeN8O6S2 [cytoplasm] + 4 H+ [cytoplasm] + 0.5 O2 [cytoplasm] -> 2 Ferricytochrome c C42H52FeN8O6S2 [cytoplasm] + H2O [cytoplasm] + 2 H+ [extracellular]
   Genes: coIII [PA0108] and ccoN1 [PA1554] and ccoP2 [PA1555] and ccoO2 [PA1556]

183. CYOO3_2_389
   2 Ferrocytochrome c C42H53FeN8O6S2 [cytoplasm] + 4 H+ [cytoplasm] + 0.5 O2 [cytoplasm] -> 2 Ferricytochrome c C42H52FeN8O6S2 [cytoplasm] + H2O [cytoplasm] + 2 H+ [extracellular]
   Genes: coIII [PA0108] and ccoP2 [PA1555] and ccoO2 [PA1556] and ccoN2 [PA1557]

184. CYOO3_2_390
   2 Ferrocytochrome c C42H53FeN8O6S2 [cytoplasm] + 4 H+ [cytoplasm] + 0.5 O2 [cytoplasm] -> 2 Ferricytochrome c C42H52FeN8O6S2 [cytoplasm] + H2O [cytoplasm] + 2 H+ [extracellular]
   Genes: coIII [PA0108] and ccoP2 [PA1555] and ccoO2 [PA1556] and PA1856

185. CYOO3_2_391
   2 Ferrocytochrome c C42H53FeN8O6S2 [cytoplasm] + 4 H+ [cytoplasm] + 0.5 O2 [cytoplasm] -> 2 Ferricytochrome c C42H52FeN8O6S2 [cytoplasm] + H2O [cytoplasm] + 2 H+ [extracellular]
   Genes: coIII [PA0108] and ccoP2 [PA1555] and ccoO2 [PA1556] and PA4133

186. NO3R1_1079
   2 H+ [cytoplasm] + Nitrate [cytoplasm] + ubq8h2 [cytoplasm] -> H2O [cytoplasm] + Nitrite [cytoplasm] + ubq8 [cytoplasm] + 2 H+ [extracellular]
   Genes: narI [PA3872] and narJ [PA3873] and narH [PA3874] and narG [PA3875]

187. OHEXAt2
   H+ [extracellular] + 2-oxohexanedioic acid [extracellular] -> H+ [cytoplasm] + 2-oxohexanedioic acid [cytoplasm]
   Genes: pcaT [PA0229]

188. OROTt2_1128
   H+ [cytoplasm] + Orotate C5H3N2O4 [cytoplasm] -> H+ [extracellular] + Orotate C5H3N2O4 [extracellular]
   Genes: PA0119

189. OROTt2_1129
   H+ [cytoplasm] + Orotate C5H3N2O4 [cytoplasm] -> H+ [extracellular] + Orotate C5H3N2O4 [extracellular]
   Genes: dctA [PA1183]

190. OROTt2_1130
   H+ [cytoplasm] + Orotate C5H3N2O4 [cytoplasm] -> H+ [extracellular] + Orotate C5H3N2O4 [extracellular]
   Genes: PA0884 and PA0885 and PA0886

191. OROTt2_1131
   H+ [cytoplasm] + Orotate C5H3N2O4 [cytoplasm] -> H+ [extracellular] + Orotate C5H3N2O4 [extracellular]
   Genes: PA5167 and PA5168 and PA5169

192. PA_LPS_Aabc
   PA_LPS_A [cytoplasm] + ATP C10H12N5O13P3 [cytoplasm] + H2O [cytoplasm] -> ADP C10H12N5O10P2 [cytoplasm] + H+ [cytoplasm] + Phosphate [cytoplasm] + PA_LPS_A [extracellular]
   Genes: wzt [PA5450] and wzm [PA5451]

193. PEPDabc
   ATP C10H12N5O13P3 [cytoplasm] + H2O [cytoplasm] + Peptide C2H4NO2RC2H2NOR [extracellular] -> ADP C10H12N5O10P2 [cytoplasm] + H+ [cytoplasm] + Peptide C2H4NO2RC2H2NOR [cytoplasm] + Phosphate [cytoplasm]
   Genes: PA1807 and PA1808 and PA1809 and PA1810

194. Phosphate transport via ABC system (PIabc), EC 3.6.3.27
   ATP C10H12N5O13P3 [cytoplasm] + H2O [cytoplasm] + Phosphate [extracellular] -> ADP C10H12N5O10P2 [cytoplasm] + H+ [cytoplasm] + 2 Phosphate [cytoplasm]
   Genes: pstB [PA5366] and pstA [PA5367] and pstC [PA5368] and pstS [PA5369]

195. PIt6_f_1228
   H+ [extracellular] + Phosphate [extracellular] -> H+ [cytoplasm] + Phosphate [cytoplasm]
   Genes: PA0450

196. PIt6_f_1229
   H+ [extracellular] + Phosphate [extracellular] -> H+ [cytoplasm] + Phosphate [cytoplasm]
   Genes: PA4292

197. PIt6_f_1230
   H+ [extracellular] + Phosphate [extracellular] -> H+ [cytoplasm] + Phosphate [cytoplasm]
   Genes: PA5207

198. PIt6_b_1231
   H+ [cytoplasm] + Phosphate [cytoplasm] -> H+ [extracellular] + Phosphate [extracellular]
   Genes: PA0450

199. PIt6_b_1232
   H+ [cytoplasm] + Phosphate [cytoplasm] -> H+ [extracellular] + Phosphate [extracellular]
   Genes: PA4292

200. PIt6_b_1233
   H+ [cytoplasm] + Phosphate [cytoplasm] -> H+ [extracellular] + Phosphate [extracellular]
   Genes: PA5207

201. PPNabc_1253
   ATP C10H12N5O13P3 [cytoplasm] + H2O [cytoplasm] + ppn [extracellular] -> ADP C10H12N5O10P2 [cytoplasm] + H+ [cytoplasm] + Phosphate [cytoplasm] + ppn [cytoplasm]
   Genes: PA3375 and PA3376

202. PPNabc_1254
   ATP C10H12N5O13P3 [cytoplasm] + H2O [cytoplasm] + ppn [extracellular] -> ADP C10H12N5O10P2 [cytoplasm] + H+ [cytoplasm] + Phosphate [cytoplasm] + ppn [cytoplasm]
   Genes: phnE [PA3382] and PA3383 and phnC [PA3384]

203. PPNabc_1255
   ATP C10H12N5O13P3 [cytoplasm] + H2O [cytoplasm] + ppn [extracellular] -> ADP C10H12N5O10P2 [cytoplasm] + H+ [cytoplasm] + Phosphate [cytoplasm] + ppn [cytoplasm]
   Genes: PA3313 and PA3314 and PA3315 and PA3316

204. PROLBabc_1271
   ATP C10H12N5O13P3 [cytoplasm] + H2O [cytoplasm] + Proline betaine C7H13NO2 [extracellular] -> ADP C10H12N5O10P2 [cytoplasm] + H+ [cytoplasm] + Phosphate [cytoplasm] + Proline betaine C7H13NO2 [cytoplasm]
   Genes: PA3889 and PA3890 and PA3891

205. PROLBabc_1272
   ATP C10H12N5O13P3 [cytoplasm] + H2O [cytoplasm] + Proline betaine C7H13NO2 [extracellular] -> ADP C10H12N5O10P2 [cytoplasm] + H+ [cytoplasm] + Phosphate [cytoplasm] + Proline betaine C7H13NO2 [cytoplasm]
   Genes: PA3889 and PA3890 and PA5376

206. PROLBabc_1273
   ATP C10H12N5O13P3 [cytoplasm] + H2O [cytoplasm] + Proline betaine C7H13NO2 [extracellular] -> ADP C10H12N5O10P2 [cytoplasm] + H+ [cytoplasm] + Phosphate [cytoplasm] + Proline betaine C7H13NO2 [cytoplasm]
   Genes: PA3889 and PA3891 and PA5377

207. PROLBabc_1274
   ATP C10H12N5O13P3 [cytoplasm] + H2O [cytoplasm] + Proline betaine C7H13NO2 [extracellular] -> ADP C10H12N5O10P2 [cytoplasm] + H+ [cytoplasm] + Phosphate [cytoplasm] + Proline betaine C7H13NO2 [cytoplasm]
   Genes: PA3889 and PA5376 and PA5377

208. PROLBabc_1275
   ATP C10H12N5O13P3 [cytoplasm] + H2O [cytoplasm] + Proline betaine C7H13NO2 [extracellular] -> ADP C10H12N5O10P2 [cytoplasm] + H+ [cytoplasm] + Phosphate [cytoplasm] + Proline betaine C7H13NO2 [cytoplasm]
   Genes: PA3890 and PA3891 and PA5378

209. PROLBabc_1276
   ATP C10H12N5O13P3 [cytoplasm] + H2O [cytoplasm] + Proline betaine C7H13NO2 [extracellular] -> ADP C10H12N5O10P2 [cytoplasm] + H+ [cytoplasm] + Phosphate [cytoplasm] + Proline betaine C7H13NO2 [cytoplasm]
   Genes: PA3890 and PA5376 and PA5378

210. PROLBabc_1277
   ATP C10H12N5O13P3 [cytoplasm] + H2O [cytoplasm] + Proline betaine C7H13NO2 [extracellular] -> ADP C10H12N5O10P2 [cytoplasm] + H+ [cytoplasm] + Phosphate [cytoplasm] + Proline betaine C7H13NO2 [cytoplasm]
   Genes: PA3891 and PA5377 and PA5378

211. PROLBabc_1278
   ATP C10H12N5O13P3 [cytoplasm] + H2O [cytoplasm] + Proline betaine C7H13NO2 [extracellular] -> ADP C10H12N5O10P2 [cytoplasm] + H+ [cytoplasm] + Phosphate [cytoplasm] + Proline betaine C7H13NO2 [cytoplasm]
   Genes: PA5376 and PA5377 and PA5378

212. PROLBabc_1279
   ATP C10H12N5O13P3 [cytoplasm] + H2O [cytoplasm] + Proline betaine C7H13NO2 [extracellular] -> ADP C10H12N5O10P2 [cytoplasm] + H+ [cytoplasm] + Phosphate [cytoplasm] + Proline betaine C7H13NO2 [cytoplasm]
   Genes: PA3888 and PA3889 and PA3890 and PA3891

213. PROabc_1281
   ATP C10H12N5O13P3 [cytoplasm] + H2O [cytoplasm] + L-Proline [extracellular] -> ADP C10H12N5O10P2 [cytoplasm] + H+ [cytoplasm] + Phosphate [cytoplasm] + L-Proline [cytoplasm]
   Genes: PA0030 and PA5094 and PA5095

214. PROabc_1282
   ATP C10H12N5O13P3 [cytoplasm] + H2O [cytoplasm] + L-Proline [extracellular] -> ADP C10H12N5O10P2 [cytoplasm] + H+ [cytoplasm] + Phosphate [cytoplasm] + L-Proline [cytoplasm]
   Genes: PA3889 and PA3890 and PA3891

215. PROabc_1283
   ATP C10H12N5O13P3 [cytoplasm] + H2O [cytoplasm] + L-Proline [extracellular] -> ADP C10H12N5O10P2 [cytoplasm] + H+ [cytoplasm] + Phosphate [cytoplasm] + L-Proline [cytoplasm]
   Genes: PA3889 and PA3890 and PA5376

216. PROabc_1284
   ATP C10H12N5O13P3 [cytoplasm] + H2O [cytoplasm] + L-Proline [extracellular] -> ADP C10H12N5O10P2 [cytoplasm] + H+ [cytoplasm] + Phosphate [cytoplasm] + L-Proline [cytoplasm]
   Genes: PA3889 and PA3891 and PA5377

217. PROabc_1285
   ATP C10H12N5O13P3 [cytoplasm] + H2O [cytoplasm] + L-Proline [extracellular] -> ADP C10H12N5O10P2 [cytoplasm] + H+ [cytoplasm] + Phosphate [cytoplasm] + L-Proline [cytoplasm]
   Genes: PA3889 and PA5376 and PA5377

218. PROabc_1286
   ATP C10H12N5O13P3 [cytoplasm] + H2O [cytoplasm] + L-Proline [extracellular] -> ADP C10H12N5O10P2 [cytoplasm] + H+ [cytoplasm] + Phosphate [cytoplasm] + L-Proline [cytoplasm]
   Genes: PA3890 and PA3891 and PA5378

219. PROabc_1287
   ATP C10H12N5O13P3 [cytoplasm] + H2O [cytoplasm] + L-Proline [extracellular] -> ADP C10H12N5O10P2 [cytoplasm] + H+ [cytoplasm] + Phosphate [cytoplasm] + L-Proline [cytoplasm]
   Genes: PA3890 and PA5376 and PA5378

220. PROabc_1288
   ATP C10H12N5O13P3 [cytoplasm] + H2O [cytoplasm] + L-Proline [extracellular] -> ADP C10H12N5O10P2 [cytoplasm] + H+ [cytoplasm] + Phosphate [cytoplasm] + L-Proline [cytoplasm]
   Genes: PA3891 and PA5377 and PA5378

221. PROabc_1289
   ATP C10H12N5O13P3 [cytoplasm] + H2O [cytoplasm] + L-Proline [extracellular] -> ADP C10H12N5O10P2 [cytoplasm] + H+ [cytoplasm] + Phosphate [cytoplasm] + L-Proline [cytoplasm]
   Genes: PA5376 and PA5377 and PA5378

222. PTRCabc_1301
   ATP C10H12N5O13P3 [cytoplasm] + H2O [cytoplasm] + Putrescine [extracellular] -> ADP C10H12N5O10P2 [cytoplasm] + H+ [cytoplasm] + Phosphate [cytoplasm] + Putrescine [cytoplasm]
   Genes: PA0203 and PA0204 and PA0205 and PA0206

223. PTRCabc_1302
   ATP C10H12N5O13P3 [cytoplasm] + H2O [cytoplasm] + Putrescine [extracellular] -> ADP C10H12N5O10P2 [cytoplasm] + H+ [cytoplasm] + Phosphate [cytoplasm] + Putrescine [cytoplasm]
   Genes: PA0323 and PA0324 and PA0325 and PA0326

224. PTRCabc_1303
   ATP C10H12N5O13P3 [cytoplasm] + H2O [cytoplasm] + Putrescine [extracellular] -> ADP C10H12N5O10P2 [cytoplasm] + H+ [cytoplasm] + Phosphate [cytoplasm] + Putrescine [cytoplasm]
   Genes: PA0602 and PA0603 and PA0605 and PA0606

225. PTRCabc_1304
   ATP C10H12N5O13P3 [cytoplasm] + H2O [cytoplasm] + Putrescine [extracellular] -> ADP C10H12N5O10P2 [cytoplasm] + H+ [cytoplasm] + Phosphate [cytoplasm] + Putrescine [cytoplasm]
   Genes: PA0603 and PA0604 and PA0605 and PA0606

226. PTRCabc_1305
   ATP C10H12N5O13P3 [cytoplasm] + H2O [cytoplasm] + Putrescine [extracellular] -> ADP C10H12N5O10P2 [cytoplasm] + H+ [cytoplasm] + Phosphate [cytoplasm] + Putrescine [cytoplasm]
   Genes: PA3250 and PA3252 and PA3253 and PA3254

227. PTRCabc_1306
   ATP C10H12N5O13P3 [cytoplasm] + H2O [cytoplasm] + Putrescine [extracellular] -> ADP C10H12N5O10P2 [cytoplasm] + H+ [cytoplasm] + Phosphate [cytoplasm] + Putrescine [cytoplasm]
   Genes: potA [PA3607] and potB [PA3608] and potC [PA3609] and potD [PA3610]

228. PTRCabc_1307
   ATP C10H12N5O13P3 [cytoplasm] + H2O [cytoplasm] + Putrescine [extracellular] -> ADP C10H12N5O10P2 [cytoplasm] + H+ [cytoplasm] + Phosphate [cytoplasm] + Putrescine [cytoplasm]
   Genes: spuD [PA0300] and spuE [PA0301] and spuF [PA0302] and spuG [PA0303] and spuH [PA0304]

229. RIBabc_1334
   ATP C10H12N5O13P3 [cytoplasm] + H2O [cytoplasm] + D-Ribose [extracellular] -> ADP C10H12N5O10P2 [cytoplasm] + H+ [cytoplasm] + Phosphate [cytoplasm] + D-Ribose [cytoplasm]
   Genes: PA0136 and PA0137 and PA0138

230. RIBabc_1335
   ATP C10H12N5O13P3 [cytoplasm] + H2O [cytoplasm] + D-Ribose [extracellular] -> ADP C10H12N5O10P2 [cytoplasm] + H+ [cytoplasm] + Phosphate [cytoplasm] + D-Ribose [cytoplasm]
   Genes: rbsB [PA1946] and rbsA [PA1947] and rbsC [PA1948]

231. SPMDabc_1375
   ATP C10H12N5O13P3 [cytoplasm] + H2O [cytoplasm] + Spermidine [extracellular] -> ADP C10H12N5O10P2 [cytoplasm] + H+ [cytoplasm] + Phosphate [cytoplasm] + Spermidine [cytoplasm]
   Genes: PA0203 and PA0204 and PA0205 and PA0206

232. SPMDabc_1376
   ATP C10H12N5O13P3 [cytoplasm] + H2O [cytoplasm] + Spermidine [extracellular] -> ADP C10H12N5O10P2 [cytoplasm] + H+ [cytoplasm] + Phosphate [cytoplasm] + Spermidine [cytoplasm]
   Genes: PA0323 and PA0324 and PA0325 and PA0326

233. SPMDabc_1377
   ATP C10H12N5O13P3 [cytoplasm] + H2O [cytoplasm] + Spermidine [extracellular] -> ADP C10H12N5O10P2 [cytoplasm] + H+ [cytoplasm] + Phosphate [cytoplasm] + Spermidine [cytoplasm]
   Genes: PA0602 and PA0603 and PA0605 and PA0606

234. SPMDabc_1378
   ATP C10H12N5O13P3 [cytoplasm] + H2O [cytoplasm] + Spermidine [extracellular] -> ADP C10H12N5O10P2 [cytoplasm] + H+ [cytoplasm] + Phosphate [cytoplasm] + Spermidine [cytoplasm]
   Genes: PA0603 and PA0604 and PA0605 and PA0606

235. SPMDabc_1379
   ATP C10H12N5O13P3 [cytoplasm] + H2O [cytoplasm] + Spermidine [extracellular] -> ADP C10H12N5O10P2 [cytoplasm] + H+ [cytoplasm] + Phosphate [cytoplasm] + Spermidine [cytoplasm]
   Genes: PA3250 and PA3252 and PA3253 and PA3254

236. SPMDabc_1380
   ATP C10H12N5O13P3 [cytoplasm] + H2O [cytoplasm] + Spermidine [extracellular] -> ADP C10H12N5O10P2 [cytoplasm] + H+ [cytoplasm] + Phosphate [cytoplasm] + Spermidine [cytoplasm]
   Genes: potA [PA3607] and potB [PA3608] and potC [PA3609] and potD [PA3610]

237. Sulfate transport via ABC system (SULabc), EC 3.6.3.25
   ATP C10H12N5O13P3 [cytoplasm] + H2O [cytoplasm] + Sulfate [extracellular] -> ADP C10H12N5O10P2 [cytoplasm] + H+ [cytoplasm] + Phosphate [cytoplasm] + Sulfate [cytoplasm]
   Genes: cysA [PA0280] and cysW [PA0281] and cysT [PA0282] and sbp [PA0283] and cysP [PA1493]